Methanothermobacter_A_sp_ (MetabioinfomicsLab/Sanguineti_2025_code): seed.pwy233
Organism: an organism or community that the file does not name
5 reactions and 2 genes.

- NAD + D-Malate => CO2 + Pyruvate + NADH in the cytosol. (R)-Malate:NAD+ oxidoreductase (decarboxylating) (EC 1.1.1.83), encoded by mca_mca_bin_63425_contig_68155_1123_2058.
- NAD + D-erythro-3-Methylmalate => CO2 + NADH + 2-Oxobutyrate in the cytosol. (2R,3S)-3-methylmalate:NAD+ oxidoreductase (EC 1.1.1.85), encoded by mca_mca_bin_63425_contig_68155_1135_2064.
- H+ + Tartrate => CO2 + Glycerate in the cytosol. (R,R)-tartrate carboxy-lyase (D-glycerate-forming) (EC 4.1.1.73), encoded by mca_mca_bin_63425_contig_68155_1123_2058.
- NAD + 3-Isopropylmalate <=> H+ + NADH + 2-isopropyl-3-oxosuccinate in the cytosol. 3-Isopropylmalate:NAD+ oxidoreductase (EC 1.1.1.85), encoded by mca_mca_bin_63425_contig_68155_1135_2064.
- NAD + 3-Isopropylmalate => CO2 + NADH + 4MOP in the cytosol. 3-isopropylmalate dehydrogenase (EC 1.1.1.85), encoded by mca_mca_bin_63425_contig_68155_1135_2064.